One subsystem of AGORA2 Bacillus cereus G9241, a genome-scale metabolic model of Bacillus cereus G9241, version 2.01: 16 reactions and 40 genes.

reaction | equation | compartment | EC | gene rule | PMID
2-Hydroxybutyrate:NAD+ Oxidoreductase | 2-Hydroxybutyrate + NAD+ <-> 2-Oxobutanoate + H+ + NADH | cytosol | 1.1.1.27 | AQ16_RS16040 or AQ16_RS15385 or AQ16_RS03405 or WP_000715321.1 or WP_000715339.1 or WP_001974376.1 | -
2-Oxobutanoate formate lyase | 2-Oxobutanoate + CoA -> Formate + Propanoyl-CoA | cytosol | 2.3.1.54 | AQ16_RS10560 | -
2-Methylcitrate Synthase | H2O + Oxaloacetate + Propanoyl-CoA -> 2-methylcitrate(3-) + CoA + H+ | cytosol | 2.3.3.5 | AQ16_RS01585 or AQ16_RS07285 | -
2-methylcitrate dehydratase | 2-methylcitrate(3-) -> (Z)-but-2-ene-1,2,3-tricarboxylate + H2O | cytosol | 4.2.1.79 | AQ16_RS01580 or WP_001972397.1 | -
2-Methylisocitrate Dehydratase | (Z)-but-2-ene-1,2,3-tricarboxylate + H2O <-> (2S,3R)-3-hydroxybutane-1,2,3-tricarboxylate | cytosol | 4.2.1.99 | AQ16_RS22835 | -
methylisocitrate lyase | (2S,3R)-3-hydroxybutane-1,2,3-tricarboxylate <-> Pyruvate + Succinate | cytosol | 4.1.3.30 | WP_000312630.1 or AQ16_RS01575 | -
Malonyl CoA pyruvate carboxytransferase | Malonyl-CoA + Pyruvate <-> Acetyl-CoA + Oxaloacetate | cytosol | - | AQ16_RS21350 or WP_000018849.1 | -
S 2 Methyl 3 oxopropanoyl CoA pyruvate carboxyltransferase | (S)-methylmalonyl-CoA(5-) + Pyruvate <-> Oxaloacetate + Propanoyl-CoA | cytosol | - | AQ16_RS21350 or WP_000018849.1 | -
Propanoyl-CoA:acetyl-CoA C-acyltransferase | choloyl-CoA(4-) + Propanoyl-CoA <-> 3alpha,7alpha,12alpha-trihydroxy-24-oxo-5beta-cholestan-26-oyl-CoA(4-) + CoA | cytosol | - | WP_001976900.1 | -
Phosphate acetyltransferase | phosphate + Propanoyl-CoA -> CoA + Propanoyl phosphate | cytosol | 2.3.1.8 | AQ16_RS13605 or WP_000067215.1 | -
Propionate kinase | ADP + Propanoyl phosphate <-> ATP + Propionate | cytosol | 2.7.2.1 | AQ16_RS17315 or WP_000034580.1 | -
Acetate Coenzyme A Ligase (ADP-Forming) | ATP + CoA + Propionate -> ADP + phosphate + Propanoyl-CoA | cytosol | 6.2.1.13 | unknown gene and AQ16_RS17180 | -
Acetoacetyl Coenzyme A:Acetate Coa-Transferase | Acetoacetate + ATP + CoA -> Acetoacetyl-CoA + AMP + Diphosphate | cytosol | 6.2.1.16 | AQ16_RS00705 and (AQ16_RS07400 or WP_000414733.1 or AQ16_RS23835 or AQ16_RS03385 or WP_002194598.1 or WP_001970224.1 or AQ16_RS08435 or WP_001055167.1 or AQ16_RS17885 or AQ16_RS22775) | -
ATP:branched-chain-fatty-acid 1-phosphotransferase | ATP + H+ + Isobutyrate, 2-Methylpropanoate <-> 2-Methylpropanoyl phosphate + ADP | cytosol | - | WP_002193975.1 or WP_001978141.1 | -
2-Hydroxybutane-1,2,4-tricarboxylate hydro-lyase | Homocitrate <-> H2O + cis-Homoaconitate (iAF692) | cytosol | - | WP_001979577.1 | -
3-Oxopropanoate:NADP+ oxidoreductase (decarboxylating, CoA-acetylating) | CoA + 3-oxopropanoate + NADP+ <-> H+ + Malonyl-CoA + NADPH | cytosol | - | WP_002194892.1 or AQ16_RS01200 or AQ16_RS21835 or WP_000414855.1 | -

Genes: AQ16_RS16040, AQ16_RS15385, AQ16_RS03405, WP_000715321.1, WP_000715339.1, WP_001974376.1, AQ16_RS00705, AQ16_RS07400, WP_000414733.1, AQ16_RS23835, AQ16_RS03385, WP_002194598.1, WP_001970224.1, AQ16_RS08435, WP_001055167.1, AQ16_RS17885, AQ16_RS22775, AQ16_RS17180, WP_002193975.1, WP_001978141.1, AQ16_RS21350, WP_000018849.1, AQ16_RS01580, WP_001972397.1, WP_001979577.1, WP_000312630.1, AQ16_RS01575, AQ16_RS01585, AQ16_RS07285, AQ16_RS22835, WP_002194892.1, AQ16_RS01200, AQ16_RS21835, WP_000414855.1, AQ16_RS10560, AQ16_RS17315, WP_000034580.1, WP_001976900.1, AQ16_RS13605, WP_000067215.1

Subsystem: Propanoate metabolism